Lactobacillus helveticus strain Lh 12 (Tjmoutinho/Lactobacillus): Pentose and glucuronate interconversions
Organism: Lactobacillus helveticus
6 reactions and 11 genes.
The model file names no subsystems; reactions are grouped by the subsystem or pathway that their identifiers have in BiGG, VMH, KEGG or MetaCyc, so a group may be only a fragment of its pathway.

reaction | equation | compartment | EC | gene rule | PMID
D-xylose aldose-ketose-isomerase | Xylose <=> D-Lyxulose | cytosol | 5.3.1.5 | 1587__SBML_DOT!SBML_DOT__peg_._2578 | -
UTP:alpha-D-glucose-1-phosphate uridylyltransferase | UTP + Glucose-1-phosphate <=> PPi + UDP-glucose | cytosol | 2.7.7.9 | 1587__SBML_DOT!SBML_DOT__peg_._1790 or 1587__SBML_DOT!SBML_DOT__peg_._209 or 1587__SBML_DOT!SBML_DOT__peg_._2202 or 1587__SBML_DOT!SBML_DOT__peg_._366 or 1587__SBML_DOT!SBML_DOT__peg_._767 or 1587__SBML_DOT!SBML_DOT__peg_._779 | -
L-ribulose-5-phosphate 3-epimerase | L-ribulose-5-phosphate <=> L-Xylulose 5-phosphate | cytosol | 5.-.-.-, 5.1.3.1, 5.1.3.22 | 1587__SBML_DOT!SBML_DOT__peg_._1378 | -
L-Arabitol:NADP+ 1-oxidoreductase | NADP + L-Lyxitol <=> NADPH + H+ + L-Arabinose | cytosol | 1.1.1.21 | 1587__SBML_DOT!SBML_DOT__peg_._1803 | -
L-Arabinose aldose-ketose-isomerase | L-Arabinose <=> L-Ribulose | cytosol | 5.3.1.4 | 1587__SBML_DOT!SBML_DOT__peg_._1665 | -
L-xylulose 1-phosphate glycolaldehyde-lyase (glycerone-phosphate-forming) | L-Xylulose 1-phosphate <=> Glycerone-phosphate + Glycolaldehyde | cytosol | 4.1.2.19 | 1587__SBML_DOT!SBML_DOT__peg_._2574 | -